De Novo Triacylglycerol Biosynthesis TG(8:0/i-13:0/i-14:0) (SMP0110302, PW111345)

Organism: Bos taurus
Category: Metabolic
Propagated by homology from PW038468

Summary:
A triglyceride (TG, triacylglycerol, TAG, or triacylglyceride) is an ester derived from glycerol and three fatty acids. Triglycerides are the main constituents of body fat in humans and other animals, as well as vegetable fat. They are also present in the blood to enable the bidirectional transference of adipose fat and blood glucose from the liver, and are a major component of human skin oils (Wikipedia). De novo biosynthesis of triglycerides is also known as the phosphatidic acid pathway, and it is mainly associated with the liver and adipose tissue. All membrane-localized enzymes are coloured dark green in the image. First, dihydroxyacetone phosphate (or glycerone phosphate) from glycolysis is used by the cytosolic enzyme glycerol-3-phosphate dehydrogenase [NAD(+)] to synthesize sn-glycerol 3-phosphate. Second, the mitochondrial outer membrane enzyme glycerol-3-phosphate acyltransferase esterifies an acyl-group to the sn-1 position of sn-glycerol 3-phosphate to form 1-acyl-sn-glycerol 3-phosphate (lysophosphatidic acid or LPA). The next three steps are localized to the endoplasmic reticulum membrane. The enzyme 1-acyl-sn-glycerol-3-phosphate acyltransferase converts LPA into phosphatidic acid (1,2-diacyl-sn-glycerol 3-phosphate) by esterifying an acyl-group to the sn-2 position of the glycerol backbone. Next, magnesium-dependent phosphatidate phosphatase catalyzes the conversion of phosphatidic acid into diacylglycerol. Last, the enzyme diacylglycerol O-acyltransferase synthesizes triacylglycerol from diacylglycerol and a fatty acyl-CoA.

Reactions and transport:
1. NADH + Dihydroxyacetone phosphate + Hydrogen Ion => NAD + Glycerol 3-phosphate; catalyst: Glycerol-3-phosphate dehydrogenase [NAD(+)], cytoplasmic (GPD1)
2. Octanoyl-CoA + Glycerol 3-phosphate => Coenzyme A + LPA(8:0/0:0); catalyst: Dihydroxyacetone phosphate acyltransferase (GNPAT)
3. Transport: LPA(8:0/0:0) [Mitochondrial Outer Membrane] => LPA(8:0/0:0) [Endoplasmic Reticulum Membrane]
4. LPA(8:0/0:0) + Isotridecanoyl-CoA => Coenzyme A + PA(8:0/i-13:0); catalyst: 1-acyl-sn-glycerol-3-phosphate acyltransferase alpha (AGPAT1)
5. Water + PA(8:0/i-13:0) => DG(8:0/i-13:0/0:0) + Phosphate; catalyst: Lipin 1 (LPIN1)
6. DG(8:0/i-13:0/0:0) + Isotetradecanoyl-CoA => Coenzyme A + TG(8:0/i-13:0/i-14:0); catalyst: Diacylglycerol O-acyltransferase 1 (DGAT1)

Linked pathways:
Glycolysis via Dihydroxyacetone phosphate

Proteins:
Glycerol-3-phosphate dehydrogenase [NAD(+)], cytoplasmic (GPD1, Q5EA88); Dihydroxyacetone phosphate acyltransferase (GNPAT, A4IF87); Lipin 1 (LPIN1, E1BPE8); Diacylglycerol O-acyltransferase 1 (DGAT1, Q8MK44); 1-acyl-sn-glycerol-3-phosphate acyltransferase alpha (AGPAT1, Q95JH2)

Metabolites:
Coenzyme A; DG(8:0/i-13:0/0:0); Dihydroxyacetone phosphate; Glycerol 3-phosphate; Hydrogen Ion; Isotetradecanoyl-CoA; Isotridecanoyl-CoA; LPA(8:0/0:0); NAD; NADH; Octanoyl-CoA; PA(8:0/i-13:0); Phosphate; TG(8:0/i-13:0/i-14:0); Water

References:
PMID 8944226